AGORA 1.03 Lysinibacillus sphaericus C3-41: Glutamate metabolism
Organism: Lysinibacillus sphaericus C3-41
10 reactions and 14 genes.

1. 1-pyrroline-5-carboxylate dehydrogenase, EC 1.2.1.88, 1.5.1.12
   1-Pyrroline-5-carboxylate + 2 H2O + NAD+ => L-glutamate(1-) + H+ + NADH  (cytosol)
   Genes: g.1506.peg.798 or g.1506.peg.518 or g.1506.peg.667 or g.1506.peg.4634

2. L-Alanine Transaminase, EC 2.6.1.2
   2-Oxoglutarate + L-alanine <=> L-glutamate(1-) + pyruvate  (cytosol)

3. Glutamine Synthetase, EC 6.3.1.2
   ATP + L-glutamate(1-) + Ammonium => ADP + L-glutamine + H+ + phosphate  (cytosol)
   Genes: 444177.5.peg.1784 or 444177.5.peg.1785 or 444177.5.peg.1849

4. glutaminase, EC 1.4.1.13, 1.4.7.1, 3.5.1.2
   L-glutamine + H2O => L-glutamate(1-) + Ammonium  (cytosol)
   Genes: 444177.5.peg.3636 or 444177.5.peg.3637

5. Glutamate Decarboxylase, EC 4.1.1.15
   L-glutamate(1-) + H+ => 4-Aminobutanoate + CO2  (cytosol)
   Genes: g.1506.peg.333

6. glutamate dehydrogenase (NAD), EC 1.4.1.2, 1.4.1.3, 1.4.1.4
   L-glutamate(1-) + H2O + NAD+ => 2-Oxoglutarate + H+ + NADH + Ammonium  (cytosol)
   Genes: 444177.5.peg.762

7. D-alanine transaminase, EC 2.6.1.21
   2-Oxoglutarate + D-alanine <=> D-Glutamate + pyruvate  (cytosol)
   Genes: g.1506.peg.3396

8. glutamate racemase, EC 5.1.1.3
   D-Glutamate <=> L-glutamate(1-)  (cytosol)
   Genes: 444177.5.peg.4125

9. glutamate dehydrogenase (NADP), EC 1.4.1.13, 1.4.1.3, 1.4.1.4
   L-glutamate(1-) + H2O + NADP+ <=> 2-Oxoglutarate + H+ + NADPH + Ammonium  (cytosol)
   Genes: 444177.5.peg.2270

10. 1-pyrroline-5-carboxylate dehydrogenase, EC 1.2.1.88, 1.5.1.12
   L-Glutamate 5-semialdehyde + H2O + NAD+ => L-glutamate(1-) + 2 H+ + NADH  (cytosol)
   Genes: g.1506.peg.4634 or g.1506.peg.667 or g.1506.peg.798 or g.1506.peg.518

Genes: g.1506.peg.3396, 444177.5.peg.1784, 444177.5.peg.1785, 444177.5.peg.1849, g.1506.peg.333, 444177.5.peg.762, 444177.5.peg.2270, 444177.5.peg.3636, 444177.5.peg.3637, 444177.5.peg.4125, g.1506.peg.798, g.1506.peg.518, g.1506.peg.667, g.1506.peg.4634